akk_GCF_018847135.1 (Zhangjyfree/fast-mic-manuscript): L-aspartate degradation I
Organism: an organism or community that the file does not name
7 reactions and 3 genes.

1. L-Aspartate:2-oxoglutarate aminotransferase (rxn00260_c0), EC 2.6.1.1, 2.6.1.57, 2.6.1.27
   2-Oxoglutarate + L-Aspartate <-> Oxaloacetate + L-Glutamate  (cytosol)
   Genes: NZ_CP072025_1_1762 or NZ_CP072025_1_2032 or NZ_CP072025_1_2533

2. L-Phenylalanine:2-oxoglutarate aminotransferase (rxn00493_c0), EC 2.6.1.1, 2.6.1.57, 2.6.1.27
   2-Oxoglutarate + L-Phenylalanine <-> L-Glutamate + Phenylpyruvate  (cytosol)
   Genes: NZ_CP072025_1_1762 or NZ_CP072025_1_2032 or NZ_CP072025_1_2533

3. L-Tyrosine:2-oxoglutarate aminotransferase (rxn00527_c0), EC 2.6.1.1, 2.6.1.57, 2.6.1.27
   2-Oxoglutarate + L-Tyrosine <-> L-Glutamate + p-hydroxyphenylpyruvate  (cytosol)
   Genes: NZ_CP072025_1_1762 or NZ_CP072025_1_2032 or NZ_CP072025_1_2533

4. L-Cysteine:2-oxoglutarate aminotransferase (rxn00647_c0), EC 2.6.1.1, 2.6.1.57, 2.6.1.27
   2-Oxoglutarate + L-Cysteine <-> L-Glutamate + Mercaptopyruvate  (cytosol)
   Genes: NZ_CP072025_1_1762 or NZ_CP072025_1_2032 or NZ_CP072025_1_2533

5. L-Cysteate:2-oxoglutarate aminotransferase (rxn01757_c0), EC 2.6.1.1, 2.6.1.57, 2.6.1.27
   2-Oxoglutarate + L-Cysteate <-> L-Glutamate + 3-Sulfopyruvate  (cytosol)
   Genes: NZ_CP072025_1_1762 or NZ_CP072025_1_2032 or NZ_CP072025_1_2533

6. 3-Sulfino-L-alanine:2-oxoglutarate aminotransferase (rxn01906_c0), EC 2.6.1.1, 2.6.1.57, 2.6.1.27
   2-Oxoglutarate + 3-Sulfinoalanine <-> L-Glutamate + 3-Sulfinopyruvate  (cytosol)
   Genes: NZ_CP072025_1_1762 or NZ_CP072025_1_2032 or NZ_CP072025_1_2533

7. L-erythro-4-Hydroxyglutamate:2-oxoglutarate aminotransferase (rxn15507_c0), EC 2.6.1.1, 2.6.1.57, 2.6.1.27
   2-Oxoglutarate + (2S,4R)-2-amino-4-hydroxypentanedioate <-> L-Glutamate + (2R)-2-hydroxy-4-oxopentanedioate  (cytosol)
   Genes: NZ_CP072025_1_1762 or NZ_CP072025_1_2032 or NZ_CP072025_1_2533